1618916.0 (lanl/friendlyNets): Ubiquinone and other terpenoid-quinone biosynthesis
Organism: Parcubacteria group bacterium GW2011_GWC1_45_9
11 reactions.
The model file names no subsystems; reactions are grouped by the subsystem or pathway that their identifiers have in BiGG, VMH, KEGG or MetaCyc, so a group may be only a fragment of its pathway.

1. chorismate pyruvate-lyase (4-hydroxybenzoate-forming) (rxn00966_c0), EC 4.1.3.40
   Chorismate -> 4-Hydroxybenzoate + Pyruvate  (cytosol)

2. all-trans-octaprenyl-diphosphate:4-hydroxybenzoate 3-octaprenyltransferase (rxn03893_c0), EC 2.5.1.-, 2.5.1.39
   4-Hydroxybenzoate + Farnesylfarnesylgeraniol -> 3-Octaprenyl-4-hydroxybenzoate + PPi + H+  (cytosol)

3. Chorismate hydroxymutase (rxn01258_c0), EC 5.4.4.2, 5.4.99.6
   Chorismate -> Isochorismate  (cytosol)

4. 2-succinyl-5-enolpyruvyl-6-hydroxy-3-cyclohexene-1-carboxylate synthase (rxn11702_c0), EC 2.2.1.9
   Isochorismate + 2-Oxoglutarate + H+ -> CO2 + 2-Succinyl-5-enolpyruvyl-6-hydroxy-3-cyclohexene-1-carboxylate  (cytosol)

5. 2-succinyl-6-hydroxy-2,4-cyclohexadiene-1-carboxylate synthase (rxn11703_c0), EC 4.2.99.20
   2-Succinyl-5-enolpyruvyl-6-hydroxy-3-cyclohexene-1-carboxylate -> SHCHC + Pyruvate  (cytosol)

6. (1R,6R)-6-hydroxy-2-succinylcyclohexa-2,4-diene-1-carboxylate hydrolyase (2-succinylbenzoate-forming) (rxn02832_c0), EC 4.2.1.113
   SHCHC -> H2O + Succinylbenzoate  (cytosol)

7. O-Succinylbenzoate:CoA ligase (AMP-forming) (rxn02831_c0), EC 6.2.1.26
   Succinylbenzoate + ATP + CoA -> PPi + AMP + H+ + Succinylbenzoyl-CoA  (cytosol)

8. rxn03396 (rxn03396_c0), EC 1.14.13.-
   2-Octaprenyl-6-methoxyphenol + NADPH + O2 -> H2O + NADP + H+ + 2-Octaprenyl-6-methoxy-1,4-benzoquinone  (cytosol)

9. rxn03397_c0, EC 2.1.1.201
   2-Octaprenyl-6-methoxy-1,4-benzoquinone + S-Adenosyl-L-methionine -> 2-Octaprenyl-3-methyl-6-methoxy-1,4-benzoquinone + S-Adenosyl-homocysteine + H+  (cytosol)

10. 2-Octaprenyl-3-methyl-6-methoxy-1,4-benzoquinone ,NADPH2:oxygen oxidoreductase (rxn04139_c0), EC 1.14.13.-
   NADPH + O2 + H+ + 2-Octaprenyl-3-methyl-6-methoxy-1,4-benzoquinone -> H2O + NADP + 2-Octaprenyl-3-methyl-5-hydroxy-6-methoxy-1,4-benzoquinone  (cytosol)

11. 3-demethylubiquinone-9 3-o-methyltransferase (rxn11946_c0), EC 2.1.1.64
   2-Octaprenyl-3-methyl-5-hydroxy-6-methoxy-1,4-benzoquinone + S-Adenosyl-L-methionine -> S-Adenosyl-homocysteine + H+ + Ubiquinone-8  (cytosol)